Lactobacillus plantarum strain FlyG11.1.2 (Tjmoutinho/Lactobacillus): Lysine degradation
Organism: Lactiplantibacillus plantarum
3 reactions and 2 genes.
The model file names no subsystems; reactions are grouped by the subsystem or pathway that their identifiers have in BiGG, VMH, KEGG or MetaCyc, so a group may be only a fragment of its pathway.

- L-3-Aminobutyryl-CoA <=> NH3 + H+ + Crotonyl-CoA in the cytosol. L-3-Aminobutyryl-CoA ammonia-lyase (EC 4.3.1.14), encoded by 1590_._614_._peg_._3130.
- 2-Oxo-6-aminocaproate => H2O + H+ + delta1-Piperideine-2-carboxylate in the cytosol. 6-Amino-2-oxohexanoate cyclation, no gene assigned.
- H2O + NADP + Lysopine <=> NADPH + Pyruvate + L-Lysine + H+ in the cytosol. N2-(D-1-carboxylethyl)-L-lysine:NADP+ oxidoreductase (L-lysine-forming) (EC 1.5.1.16), encoded by 1590_._614_._peg_._1085.